AGORA2 Eubacterium rectale M104 1: Fatty acid synthesis
Organism: Eubacterium rectale M104 1
92 reactions and 11 genes.

reaction | equation | compartment | EC | gene rule | PMID
3OAS100: 3-oxoacyl-[acyl-carrier-protein] synthase (n-C10:0) | H+ + Malonyl-[acyl-carrier protein] + Octanoyl-ACP (n-C8:0ACP) => 3-Oxodecanoyl-[acyl-carrier protein] + acyl carrier protein + CO2 | cytosol | 2.3.1.41 | 657317.3.peg.1971 and 657317.3.peg.1974 | -
3OAR100: 3-oxoacyl-[acyl-carrier-protein] reductase (n-C10:0) | 3-Oxodecanoyl-[acyl-carrier protein] + H+ + NADPH <=> (R)-3-Hydroxydecanoyl-[acyl-carrier protein] + NADP+ | cytosol | 1.1.1.100 | 657317.3.peg.130 or 657317.3.peg.1814 or 657317.3.peg.1975 or 657317.3.peg.2507 or 657317.3.peg.2530 | -
3HAD100: 3-hydroxyacyl-[acyl-carrier-protein] dehydratase (n-C10:0) | (R)-3-Hydroxydecanoyl-[acyl-carrier protein] => H2O + trans-Dec-2-enoyl-[acyl-carrier protein] | cytosol | 4.2.1.59 | 657317.3.peg.1973 | -
3OAS10M11: 10-methyl-undecanoyl-ACPmalonyl-[acyl-carrier-protein] C-acyltransferase (decarboxylating) | 10-methyl-undecanoyl-ACP + H+ + Malonyl-[acyl-carrier protein] => 12-methyl-3-oxo-tridecanoyl-ACP + acyl carrier protein + CO2 | cytosol | 2.3.1.41 | 657317.3.peg.1971 and 657317.3.peg.1974 | -
3OAR12M13: 12-methyl-3-oxo-tridecanoyl-ACPNADP+ oxidoreductase | 12-methyl-3-oxo-tridecanoyl-ACP + H+ + NADPH <=> 12-methyl-3-hydroxy-tridecanoyl-ACP + NADP+ | cytosol | 1.1.1.100 | 657317.3.peg.130 or 657317.3.peg.1814 or 657317.3.peg.1975 or 657317.3.peg.2507 or 657317.3.peg.2530 | -
3HAD12M13: 12-methyl-3-hydroxy-tridecanoyl-ACP hydro-lyase | 12-methyl-3-hydroxy-tridecanoyl-ACP => 12-methyl-trans-tridec-2-enoyl-ACP + H2O | cytosol | 4.2.1.59 | 657317.3.peg.1973 | -
3OAS10M12: 10-methyl-dodecanoyl-ACPmalonyl-[acyl-carrier-protein] C-acyltransferase (decarboxylating) | 10-methyl-dodecanoyl-ACP + H+ + Malonyl-[acyl-carrier protein] => 12-methyl-3-oxo-tetra-decanoyl-ACP + acyl carrier protein + CO2 | cytosol | 2.3.1.41 | 657317.3.peg.1971 and 657317.3.peg.1974 | -
3OAR12M14: 12-methyl-3-oxo-tetra-decanoyl-ACPNADP+ oxidoreductase | 12-methyl-3-oxo-tetra-decanoyl-ACP + H+ + NADPH <=> 12-methyl-3-hydroxy-tetra-decanoyl-ACP + NADP+ | cytosol | 1.1.1.100 | 657317.3.peg.130 or 657317.3.peg.1814 or 657317.3.peg.1975 or 657317.3.peg.2507 or 657317.3.peg.2530 | -
3HAD12M14: 12-methyl-3-hydroxy-tetra-decanoyl-ACP hydro-lyase | 12-methyl-3-hydroxy-tetra-decanoyl-ACP => 12-methyl-trans-tetra-dec-2-enoyl-ACP + H2O | cytosol | 4.2.1.59 | 657317.3.peg.1973 | -
3OAS11M12: 11-methyl-dodecanoyl-ACPmalonyl-[acyl-carrier-protein] C-acyltransferase (decarboxylating) | 11-methyl-dodecanoyl-ACP + H+ + Malonyl-[acyl-carrier protein] => 13-methyl-3-oxo-tetra-decanoyl-ACP + acyl carrier protein + CO2 | cytosol | 2.3.1.41 | 657317.3.peg.1971 and 657317.3.peg.1974 | -
3OAR13M14: 13-methyl-3-oxo-tetra-decanoyl-ACPNADP+ oxidoreductase | 13-methyl-3-oxo-tetra-decanoyl-ACP + H+ + NADPH <=> 13-methyl-3-hydroxy-tetra-decanoyl-ACP + NADP+ | cytosol | 1.1.1.100 | 657317.3.peg.130 or 657317.3.peg.1814 or 657317.3.peg.1975 or 657317.3.peg.2507 or 657317.3.peg.2530 | -
3HAD13M14: 13-methyl-3-hydroxy-tetra-decanoyl-ACP hydro-lyase | 13-methyl-3-hydroxy-tetra-decanoyl-ACP => 13-methyl-trans-tetra-dec-2-enoyl-ACP + H2O | cytosol | 4.2.1.59 | 657317.3.peg.1973 | -
3OAS120: 3-oxoacyl-[acyl-carrier-protein] synthase (n-C12:0) | Decanoyl-ACP (n-C10:0ACP) + H+ + Malonyl-[acyl-carrier protein] => 3-Oxododecanoyl-[acyl-carrier protein] + acyl carrier protein + CO2 | cytosol | 2.3.1.41 | 657317.3.peg.1971 and 657317.3.peg.1974 | -
3OAR120: 3-oxoacyl-[acyl-carrier-protein] reductase (n-C12:0) | 3-Oxododecanoyl-[acyl-carrier protein] + H+ + NADPH <=> (R)-3-Hydroxydodecanoyl-[acyl-carrier protein] + NADP+ | cytosol | 1.1.1.100 | 657317.3.peg.130 or 657317.3.peg.1814 or 657317.3.peg.1975 or 657317.3.peg.2507 or 657317.3.peg.2530 | -
3HAD120: 3-hydroxyacyl-[acyl-carrier-protein] dehydratase (n-C12:0) | (R)-3-Hydroxydodecanoyl-[acyl-carrier protein] => H2O + trans-Dodec-2-enoyl-[acyl-carrier protein] | cytosol | 4.2.1.59 | 657317.3.peg.1973 | -
3OAS12M13: 12-methyl-tridecanoyl-ACPmalonyl-[acyl-carrier-protein] C-acyltransferase (decarboxylating) | 12-methyl-tridecanoyl-ACP + H+ + Malonyl-[acyl-carrier protein] => 14-methyl-3-oxo-pentadecanoyl-ACP + acyl carrier protein + CO2 | cytosol | 2.3.1.41 | 657317.3.peg.1971 and 657317.3.peg.1974 | -
3OAR14M15: 14-methyl-3-oxo-pentadecanoyl-ACPNADP+ oxidoreductase | 14-methyl-3-oxo-pentadecanoyl-ACP + H+ + NADPH <=> 14-methyl-3-hydroxy-pentadecanoyl-ACP + NADP+ | cytosol | 1.1.1.100 | 657317.3.peg.130 or 657317.3.peg.1814 or 657317.3.peg.1975 or 657317.3.peg.2507 or 657317.3.peg.2530 | -
3HAD14M15: 14-methyl-3-hydroxy-pentadecanoyl-ACP hydro-lyase | 14-methyl-3-hydroxy-pentadecanoyl-ACP => 14-methyl-trans-pentadec-2-enoyl-ACP + H2O | cytosol | 4.2.1.59 | 657317.3.peg.1973 | -
3OAS12M14: 12-methyl-tetra-decanoyl-ACPmalonyl-[acyl-carrier-protein] C-acyltransferase (decarboxylating) | 12-methyl-tetra-decanoyl-ACP + H+ + Malonyl-[acyl-carrier protein] => 14-methyl-3-oxo-hexa-decanoyl-ACP + acyl carrier protein + CO2 | cytosol | 2.3.1.41 | 657317.3.peg.1971 and 657317.3.peg.1974 | -
3OAR14M16: 14-methyl-3-oxo-hexa-decanoyl-ACPNADP+ oxidoreductase | 14-methyl-3-oxo-hexa-decanoyl-ACP + H+ + NADPH <=> 14-methyl-3-hydroxy-hexa-decanoyl-ACP + NADP+ | cytosol | 1.1.1.100 | 657317.3.peg.130 or 657317.3.peg.1814 or 657317.3.peg.1975 or 657317.3.peg.2507 or 657317.3.peg.2530 | -
3HAD14M16: 14-methyl-3-hydroxy-hexa-decanoyl-ACP hydro-lyase | 14-methyl-3-hydroxy-hexa-decanoyl-ACP => 14-methyl-trans-hexa-dec-2-enoyl-ACP + H2O | cytosol | 4.2.1.59 | 657317.3.peg.1973 | -
3OAS13M14: 13-methyl-tetra-decanoyl-ACPmalonyl-[acyl-carrier-protein] C-acyltransferase (decarboxylating) | 13-methyl-tetra-decanoyl-ACP + H+ + Malonyl-[acyl-carrier protein] => 15-methyl-3-oxo-hexa-decanoyl-ACP + acyl carrier protein + CO2 | cytosol | 2.3.1.41 | 657317.3.peg.1971 and 657317.3.peg.1974 | -
3OAR15M16: 15-methyl-3-oxo-hexa-decanoyl-ACPNADP+ oxidoreductase | 15-methyl-3-oxo-hexa-decanoyl-ACP + H+ + NADPH <=> 15-methyl-3-hydroxy-hexa-decanoyl-ACP + NADP+ | cytosol | 1.1.1.100 | 657317.3.peg.130 or 657317.3.peg.1814 or 657317.3.peg.1975 or 657317.3.peg.2507 or 657317.3.peg.2530 | -
3HAD15M16: 15-methyl-3-hydroxy-hexa-decanoyl-ACP hydro-lyase | 15-methyl-3-hydroxy-hexa-decanoyl-ACP => 15-methyl-trans-hexa-dec-2-enoyl-ACP + H2O | cytosol | 4.2.1.59 | 657317.3.peg.1973 | -
3OAS140: 3-oxoacyl-[acyl-carrier-protein] synthase (n-C14:0) | Dodecanoyl-ACP (n-C12:0ACP) + H+ + Malonyl-[acyl-carrier protein] => 3-Oxotetradecanoyl-[acyl-carrier protein] + acyl carrier protein + CO2 | cytosol | 2.3.1.41 | 657317.3.peg.1971 and 657317.3.peg.1974 | -
3OAR140: 3-oxoacyl-[acyl-carrier-protein] reductase (n-C14:0) | 3-Oxotetradecanoyl-[acyl-carrier protein] + H+ + NADPH <=> (R)-3-Hydroxytetradecanoyl-[acyl-carrier protein] + NADP+ | cytosol | 1.1.1.100 | 657317.3.peg.130 or 657317.3.peg.1814 or 657317.3.peg.1975 or 657317.3.peg.2507 or 657317.3.peg.2530 | -
3HAD140: 3-hydroxyacyl-[acyl-carrier-protein] dehydratase (n-C14:0) | (R)-3-Hydroxytetradecanoyl-[acyl-carrier protein] => H2O + trans-Tetradec-2-enoyl-[acyl-carrier protein] | cytosol | 4.2.1.59 | 657317.3.peg.1973 | -
3OAS160: 3-oxoacyl-[acyl-carrier-protein] synthase (n-C16:0) | H+ + Malonyl-[acyl-carrier protein] + Myristoyl-ACP (n-C14:0ACP) => 3-Oxohexadecanoyl-[acyl-carrier protein] + acyl carrier protein + CO2 | cytosol | 2.3.1.41 | 657317.3.peg.1971 and 657317.3.peg.1974 | -
3OAR160: 3-oxoacyl-[acyl-carrier-protein] reductase (n-C16:0) | 3-Oxohexadecanoyl-[acyl-carrier protein] + H+ + NADPH <=> R-3-hydroxypalmitoyl-[acyl-carrier protein] + NADP+ | cytosol | 1.1.1.100 | 657317.3.peg.130 or 657317.3.peg.1814 or 657317.3.peg.1975 or 657317.3.peg.2507 or 657317.3.peg.2530 | -
3HAD160: 3-hydroxyacyl-[acyl-carrier-protein] dehydratase (n-C16:0) | R-3-hydroxypalmitoyl-[acyl-carrier protein] => H2O + trans-Hexadec-2-enoyl-[acyl-carrier protein] | cytosol | 4.2.1.59 | 657317.3.peg.1973 | -
3OAS180: 3-oxoacyl-[acyl-carrier-protein] synthase (n-C18:0) | H+ + Malonyl-[acyl-carrier protein] + Palmitoyl-ACP (n-C16:0ACP) => 3-Oxooctadecanoyl-[acyl-carrier protein] + acyl carrier protein + CO2 | cytosol | 2.3.1.41 | 657317.3.peg.1971 and 657317.3.peg.1974 | -
3OAR180: 3-oxoacyl-[acyl-carrier-protein] reductase (n-C18:0) | 3-Oxooctadecanoyl-[acyl-carrier protein] + H+ + NADPH <=> (R)-3-Hydroxyoctadecanoyl-[acyl-carrier protein] + NADP+ | cytosol | 1.1.1.100 | 657317.3.peg.130 or 657317.3.peg.1814 or 657317.3.peg.1975 or 657317.3.peg.2507 or 657317.3.peg.2530 | -
3HAD180: 3-hydroxyacyl-[acyl-carrier-protein] dehydratase (n-C18:0) | (R)-3-Hydroxyoctadecanoyl-[acyl-carrier protein] => H2O + trans-octadec-2-enoyl-[acyl-carrier protein] | cytosol | 4.2.1.59 | 657317.3.peg.1973 | -
3OAS2M3: 2-methylpropionyl-ACPmalonyl-[acyl-carrier-protein] C-acyltransferase (decarboxylating) | 2-methylpropionyl-ACP,isobutyryl-ACP + H+ + Malonyl-[acyl-carrier protein] => 4-methyl-3-oxo-pentanoyl-ACP + acyl carrier protein + CO2 | cytosol | 2.3.1.41 | 657317.3.peg.1971 and 657317.3.peg.1974 | -
3OAR4M5: 4-methyl-3-oxo-pentanoyl-ACPNADP+ oxidoreductase | 4-methyl-3-oxo-pentanoyl-ACP + H+ + NADPH <=> 4-methyl-3-hydroxy-pentanoyl-ACP + NADP+ | cytosol | 1.1.1.100 | 657317.3.peg.130 or 657317.3.peg.1814 or 657317.3.peg.1975 or 657317.3.peg.2507 or 657317.3.peg.2530 | -
3HAD4M5: 4-methyl-3-hydroxy-pentanoyl-ACP hydro-lyase | 4-methyl-3-hydroxy-pentanoyl-ACP => 4-methyl-trans-pent-2-enoyl-ACP + H2O | cytosol | 4.2.1.59 | 657317.3.peg.1973 | -
3OAS3M4: 3-methylbutanoyl-ACPmalonyl-[acyl-carrier-protein] C-acyltransferase (decarboxylating) | 3-methylbutanoyl-ACP,isovaleryl-ACP + H+ + Malonyl-[acyl-carrier protein] => 5-methyl-3-oxo-hexanoyl-ACP + acyl carrier protein + CO2 | cytosol | 2.3.1.41 | 657317.3.peg.1971 and 657317.3.peg.1974 | -
3OAR5M6: 5-methyl-3-oxo-hexanoyl-ACPNADP+ oxidoreductase | 5-methyl-3-oxo-hexanoyl-ACP + H+ + NADPH <=> 5-methyl-3-hydroxy-hexanoyl-ACP + NADP+ | cytosol | 1.1.1.100 | 657317.3.peg.130 or 657317.3.peg.1814 or 657317.3.peg.1975 or 657317.3.peg.2507 or 657317.3.peg.2530 | -
3HAD5M6: 5-methyl-3-hydroxy-hexanoyl-ACP hydro-lyase | 5-methyl-3-hydroxy-hexanoyl-ACP => 5-methyl-trans-hex-2-enoyl-ACP + H2O | cytosol | 4.2.1.59 | 657317.3.peg.1973 | -
3OAS4M3O6: 4-methyl-3-oxo-hexanoyl-ACPmalonyl-[acyl-carrier-protein] C-acyltransferase (decarboxylating) | 2-methylbutanoyl-ACP,2-methylbutyryl-ACP + H+ + Malonyl-[acyl-carrier protein] => 4-methyl-3-oxo-hexanoyl-ACP + acyl carrier protein + CO2 | cytosol | 2.3.1.41 | 657317.3.peg.1971 and 657317.3.peg.1974 | -
3OAR4M6: 4-methyl-3-oxo-hexanoyl-ACPNADP+ oxidoreductase | 4-methyl-3-oxo-hexanoyl-ACP + H+ + NADPH <=> 4-methyl-3-hydroxy-hexanoyl-ACP + NADP+ | cytosol | 1.1.1.100 | 657317.3.peg.130 or 657317.3.peg.1814 or 657317.3.peg.1975 or 657317.3.peg.2507 or 657317.3.peg.2530 | -
3HAD4M6: 4-methyl-3-hydroxy-hexanoyl-ACP hydro-lyase | 4-methyl-3-hydroxy-hexanoyl-ACP => 4-methyl-trans-hex-2-enoyl-ACP + H2O | cytosol | 4.2.1.59 | 657317.3.peg.1973 | -
3OAS4M5: 4-methyl-pentanoyl-ACPmalonyl-[acyl-carrier-protein] C-acyltransferase (decarboxylating) | 4-methyl-pentanoyl-ACP + H+ + Malonyl-[acyl-carrier protein] => 6-methyl-3-oxo-heptanoyl-ACP + acyl carrier protein + CO2 | cytosol | 2.3.1.41 | 657317.3.peg.1971 and 657317.3.peg.1974 | -
3OAR6M7: 6-methyl-3-oxo-heptanoyl-ACPNADP+ oxidoreductase | 6-methyl-3-oxo-heptanoyl-ACP + H+ + NADPH <=> 6-methyl-3-hydroxy-heptanoyl-ACP + NADP+ | cytosol | 1.1.1.100 | 657317.3.peg.130 or 657317.3.peg.1814 or 657317.3.peg.1975 or 657317.3.peg.2507 or 657317.3.peg.2530 | -
3HAD6M7: 6-methyl-3-hydroxy-heptanoyl-ACP hydro-lyase | 6-methyl-3-hydroxy-heptanoyl-ACP => 6-methyl-trans-hept-2-enoyl-ACP + H2O | cytosol | 4.2.1.59 | 657317.3.peg.1973 | -
3OAS4M6: 4-methyl-hexanoyl-ACPmalonyl-[acyl-carrier-protein] C-acyltransferase (decarboxylating) | 4-methyl-hexanoyl-ACP + H+ + Malonyl-[acyl-carrier protein] => 6-methyl-3-oxo-octanoyl-ACP + acyl carrier protein + CO2 | cytosol | 2.3.1.41 | 657317.3.peg.1971 and 657317.3.peg.1974 | -
3OAR6M8: 6-methyl-3-oxo-octanoyl-ACPNADP+ oxidoreductase | 6-methyl-3-oxo-octanoyl-ACP + H+ + NADPH <=> 6-methyl-3-hydroxy-octanoyl-ACP + NADP+ | cytosol | 1.1.1.100 | 657317.3.peg.130 or 657317.3.peg.1814 or 657317.3.peg.1975 or 657317.3.peg.2507 or 657317.3.peg.2530 | -
3HAD6M8: 6-methyl-3-hydroxy-octanoyl-ACP hydro-lyase | 6-methyl-3-hydroxy-octanoyl-ACP => 6-methyl-trans-oct-2-enoyl-ACP + H2O | cytosol | 4.2.1.59 | 657317.3.peg.1973 | -
3OAS5M6: 5-methyl-hexanoyl-ACPmalonyl-[acyl-carrier-protein] C-acyltransferase (decarboxylating) | 5-methyl-hexanoyl-ACP + H+ + Malonyl-[acyl-carrier protein] => 7-methyl-3-oxo-octanoyl-ACP + acyl carrier protein + CO2 | cytosol | 2.3.1.41 | 657317.3.peg.1971 and 657317.3.peg.1974 | -
3OAR7M8: 7-methyl-3-oxo-octanoyl-ACPNADP+ oxidoreductase | 7-methyl-3-oxo-octanoyl-ACP + H+ + NADPH <=> 7-methyl-3-hydroxy-octanoyl-ACP + NADP+ | cytosol | 1.1.1.100 | 657317.3.peg.130 or 657317.3.peg.1814 or 657317.3.peg.1975 or 657317.3.peg.2507 or 657317.3.peg.2530 | -
3HAD7M8: 7-methyl-3-hydroxy-octanoyl-ACP hydro-lyase | 7-methyl-3-hydroxy-octanoyl-ACP => 7-methyl-trans-oct-2-enoyl-ACP + H2O | cytosol | 4.2.1.59 | 657317.3.peg.1973 | -
3OAS60: 3-oxoacyl-[acyl-carrier-protein] synthase (n-C6:0) | Butyryl-ACP (n-C4:0ACP) + H+ + Malonyl-[acyl-carrier protein] => 3-Oxohexanoyl-[acyl-carrier protein] + acyl carrier protein + CO2 | cytosol | 2.3.1.41 | 657317.3.peg.1971 and 657317.3.peg.1974 | -
3OAR60: 3-oxoacyl-[acyl-carrier-protein] reductase (n-C6:0) | 3-Oxohexanoyl-[acyl-carrier protein] + H+ + NADPH <=> (R)-3-Hydroxyhexanoyl-[acyl-carrier protein] + NADP+ | cytosol | 1.1.1.100 | 657317.3.peg.130 or 657317.3.peg.1814 or 657317.3.peg.1975 or 657317.3.peg.2507 or 657317.3.peg.2530 | -
3HAD60: 3-hydroxyacyl-[acyl-carrier-protein] dehydratase (n-C6:0) | (R)-3-Hydroxyhexanoyl-[acyl-carrier protein] => H2O + trans-Hex-2-enoyl-[acyl-carrier protein] | cytosol | 4.2.1.59 | 657317.3.peg.1973 | -
3OAS6M7: 6-methyl-heptanoyl-ACPmalonyl-[acyl-carrier-protein] C-acyltransferase (decarboxylating) | 6-methyl-heptanoyl-ACP + H+ + Malonyl-[acyl-carrier protein] => 8-methyl-3-oxo-nonanoyl-ACP + acyl carrier protein + CO2 | cytosol | 2.3.1.41 | 657317.3.peg.1971 and 657317.3.peg.1974 | -
3OAR8M9: 8-methyl-3-oxo-nonanoyl-ACPNADP+ oxidoreductase | 8-methyl-3-oxo-nonanoyl-ACP + H+ + NADPH <=> 8-methyl-3-hydroxy-nonanoyl-ACP + NADP+ | cytosol | 1.1.1.100 | 657317.3.peg.130 or 657317.3.peg.1814 or 657317.3.peg.1975 or 657317.3.peg.2507 or 657317.3.peg.2530 | -
3HAD8M9: 8-methyl-3-hydroxy-nonanoyl-ACP hydro-lyase | 8-methyl-3-hydroxy-nonanoyl-ACP => 8-methyl-trans-non-2-enoyl-ACP + H2O | cytosol | 4.2.1.59 | 657317.3.peg.1973 | -
3OAS6M8: 6-methyl-octanoyl-ACPmalonyl-[acyl-carrier-protein] C-acyltransferase (decarboxylating) | 6-methyl-octanoyl-ACP + H+ + Malonyl-[acyl-carrier protein] => 8-methyl-3-oxo-decanoyl-ACP + acyl carrier protein + CO2 | cytosol | 2.3.1.41 | 657317.3.peg.1971 and 657317.3.peg.1974 | -
3OAR8M10: 8-methyl-3-oxo-decanoyl-ACPNADP+ oxidoreductase | 8-methyl-3-oxo-decanoyl-ACP + H+ + NADPH <=> 8-methyl-3-hydroxy-decanoyl-ACP + NADP+ | cytosol | 1.1.1.100 | 657317.3.peg.130 or 657317.3.peg.1814 or 657317.3.peg.1975 or 657317.3.peg.2507 or 657317.3.peg.2530 | -
3HAD8M10: 8-methyl-3-hydroxy-decanoyl-ACP hydro-lyase | 8-methyl-3-hydroxy-decanoyl-ACP => 8-methyl-trans-dec-2-enoyl-ACP + H2O | cytosol | 4.2.1.59 | 657317.3.peg.1973 | -
3OAS7M8: 7-methyl-octanoyl-ACPmalonyl-[acyl-carrier-protein] C-acyltransferase (decarboxylating) | 7-methyl-octanoyl-ACP + H+ + Malonyl-[acyl-carrier protein] => 9-methyl-3-oxo-decanoyl-ACP + acyl carrier protein + CO2 | cytosol | 2.3.1.41 | 657317.3.peg.1971 and 657317.3.peg.1974 | -
3OAR9M10: 9-methyl-3-oxo-decanoyl-ACPNADP+ oxidoreductase | 9-methyl-3-oxo-decanoyl-ACP + H+ + NADPH <=> 9-methyl-3-hydroxy-decanoyl-ACP + NADP+ | cytosol | 1.1.1.100 | 657317.3.peg.130 or 657317.3.peg.1814 or 657317.3.peg.1975 or 657317.3.peg.2507 or 657317.3.peg.2530 | -
3HAD9M10: 9-methyl-3-hydroxy-decanoyl-ACP hydro-lyase | 9-methyl-3-hydroxy-decanoyl-ACP => 9-methyl-trans-dec-2-enoyl-ACP + H2O | cytosol | 4.2.1.59 | 657317.3.peg.1973 | -
3OAS80: 3-oxoacyl-[acyl-carrier-protein] synthase (n-C8:0) | H+ + Hexanoyl-ACP (n-C6:0ACP) + Malonyl-[acyl-carrier protein] => 3-Oxooctanoyl-[acyl-carrier protein] + acyl carrier protein + CO2 | cytosol | 2.3.1.41 | 657317.3.peg.1971 and 657317.3.peg.1974 | -
3OAR80: 3-oxoacyl-[acyl-carrier-protein] reductase (n-C8:0) | 3-Oxooctanoyl-[acyl-carrier protein] + H+ + NADPH <=> (R)-3-Hydroxyoctanoyl-[acyl-carrier protein] + NADP+ | cytosol | 1.1.1.100 | 657317.3.peg.130 or 657317.3.peg.1814 or 657317.3.peg.1975 or 657317.3.peg.2507 or 657317.3.peg.2530 | -
3HAD80: 3-hydroxyacyl-[acyl-carrier-protein] dehydratase (n-C8:0) | (R)-3-Hydroxyoctanoyl-[acyl-carrier protein] => H2O + trans-Oct-2-enoyl-[acyl-carrier protein] | cytosol | 4.2.1.59 | 657317.3.peg.1973 | -
3OAS8M10: 8-methyl-decanoyl-ACPmalonyl-[acyl-carrier-protein] C-acyltransferase (decarboxylating) | 8-methyl-decanoyl-ACP + H+ + Malonyl-[acyl-carrier protein] => 10-methyl-3-oxo-dodecanoyl-ACP + acyl carrier protein + CO2 | cytosol | 2.3.1.41 | 657317.3.peg.1971 and 657317.3.peg.1974 | -
3OAR10M12: 10-methyl-3-oxo-dodecanoyl-ACPNADP+ oxidoreductase | 10-methyl-3-oxo-dodecanoyl-ACP + H+ + NADPH <=> 10-methyl-3-hydroxy-dodecanoyl-ACP + NADP+ | cytosol | 1.1.1.100 | 657317.3.peg.130 or 657317.3.peg.1814 or 657317.3.peg.1975 or 657317.3.peg.2507 or 657317.3.peg.2530 | -
3HAD10M12: 10-methyl-3-hydroxy-dodecanoyl-ACP hydro-lyase | 10-methyl-3-hydroxy-dodecanoyl-ACP => 10-methyl-trans-dodec-2-enoyl-ACP + H2O | cytosol | 4.2.1.59 | 657317.3.peg.1973 | -
3OAS8M9: 8-methyl-nonanoyl-ACPmalonyl-[acyl-carrier-protein] C-acyltransferase (decarboxylating) | 8-methyl-nonanoyl-ACP + H+ + Malonyl-[acyl-carrier protein] => 10-methyl-3-oxo-undecanoyl-ACP + acyl carrier protein + CO2 | cytosol | 2.3.1.41 | 657317.3.peg.1971 and 657317.3.peg.1974 | -
3OAR10M11: 10-methyl-3-oxo-undecanoyl-ACPNADP+ oxidoreductase | 10-methyl-3-oxo-undecanoyl-ACP + H+ + NADPH <=> 10-methyl-3-hydroxy-undecanoyl-ACP + NADP+ | cytosol | 1.1.1.100 | 657317.3.peg.130 or 657317.3.peg.1814 or 657317.3.peg.1975 or 657317.3.peg.2507 or 657317.3.peg.2530 | -
3HAD10M11: 10-methyl-3-hydroxy-undecanoyl-ACP hydro-lyase | 10-methyl-3-hydroxy-undecanoyl-ACP => 10-methyl-trans-undec-2-enoyl-ACP + H2O | cytosol | 4.2.1.59 | 657317.3.peg.1973 | -
3OAS9M10: 9-methyl-decanoyl-ACPmalonyl-[acyl-carrier-protein] C-acyltransferase (decarboxylating) | 9-methyl-decanoyl-ACP + H+ + Malonyl-[acyl-carrier protein] => 11-methyl-3-oxo-dodecanoyl-ACP + acyl carrier protein + CO2 | cytosol | 2.3.1.41 | 657317.3.peg.1971 and 657317.3.peg.1974 | -
3OAR11M12: 11-methyl-3-oxo-dodecanoyl-ACPNADP+ oxidoreductase | 11-methyl-3-oxo-dodecanoyl-ACP + H+ + NADPH <=> 11-methyl-3-hydroxy-dodecanoyl-ACP + NADP+ | cytosol | 1.1.1.100 | 657317.3.peg.130 or 657317.3.peg.1814 or 657317.3.peg.1975 or 657317.3.peg.2507 or 657317.3.peg.2530 | -
3HAD11M12: 11-methyl-3-hydroxy-dodecanoyl-ACP hydro-lyase | 11-methyl-3-hydroxy-dodecanoyl-ACP => 11-methyl-trans-dodec-2-enoyl-ACP + H2O | cytosol | 4.2.1.59 | 657317.3.peg.1973 | -
ECOAH1R: 3-hydroxyacyl-CoA ((R)-3-hydroxybutanoyl-CoA) | (R)-3-hydroxybutanoyl-CoA(4-) <=> crotonoyl-CoA(4-) + H2O | cytosol | 4.2.1.55 | 657317.3.peg.2754 | -
ECOAH1: 3-hydroxyacyl-CoA dehydratase (3-hydroxybutanoyl-CoA) | (S)-3-hydroxybutanoyl-CoA(4-) <=> crotonoyl-CoA(4-) + H2O | cytosol | 4.2.1.17 | - | -
FACOAL140: fatty-acid--CoA ligase (tetradecanoate) | ATP + CoA + tetradecanoate (n-C14:0) <=> AMP + Diphosphate + Tetradecanoyl-CoA (n-C14:0CoA) | cytosol | - | 657317.3.peg.1564 or 657317.3.peg.2744 | -
FACOAL160i: C160 Fatty Acid Activation | ATP + CoA + Hexadecanoate (n-C16:0) => AMP + Palmitoyl-CoA (n-C16:0CoA) + Diphosphate | cytosol | 6.2.1.3 | 657317.3.peg.1564 or 657317.3.peg.2744 | -
FACOAL161: Fatty-Acid- Coenzyme A Ligase (Hexadecenoate) | ATP + CoA + Hexadecenoate (n-C16:1) <=> AMP + Hexadecenoyl-CoA (n-C16:1CoA) + Diphosphate | cytosol | - | 657317.3.peg.1564 or 657317.3.peg.2744 | -
FACOAL180i: C180 Fatty Acid Activation | ATP + CoA + octadecanoate (n-C18:0) => AMP + Diphosphate + Stearoyl-CoA (n-C18:0CoA) | cytosol | 6.2.1.3 | 657317.3.peg.1564 or 657317.3.peg.2744 | -
FACOAL181i: C181 Fatty Acid Activation | ATP + CoA + octadecenoate (n-C18:1) => AMP + Octadecenoyl-CoA (n-C18:1CoA) + Diphosphate | cytosol | 6.2.1.3 | 657317.3.peg.1564 or 657317.3.peg.2744 | -
FACOALAI15: fatty-acid--CoA ligase (ANTEISO15) | ATP + CoA + Fatty acid (Anteiso-C15:0) <=> fa4coa,Anteiso-C15:0 CoA Anteisopentadecanoyl-CoA + AMP + Diphosphate | cytosol | 6.2.1.3 | 657317.3.peg.1564 or 657317.3.peg.2744 | -
FACOALAI17: fatty-acid--CoA ligase (ANTEISO17) | ATP + CoA + Fatty acid (Anteiso-C17:0) <=> fa12coa,Anteiso-C17:0 CoA Anteisoheptadecanoyl-CoA + AMP + Diphosphate | cytosol | 6.2.1.3 | 657317.3.peg.1564 or 657317.3.peg.2744 | -
FACOALI14: fatty-acid--CoA ligase (ISO14) | ATP + CoA + Fatty acid (Iso-C14:0) <=> AMP + fa1coa,Iso-C14:0 CoA Isotetradecanoyl-CoA + Diphosphate | cytosol | 6.2.1.3 | 657317.3.peg.1564 or 657317.3.peg.2744 | -
FACOALI15: fatty-acid--CoA ligase (ISO15) | ATP + CoA + Fatty acid (Iso-C15:0) <=> AMP + fa3coa,Iso-C15:0 CoA Isopentadecanoyl-CoA + Diphosphate | cytosol | 6.2.1.3 | 657317.3.peg.1564 or 657317.3.peg.2744 | -
FACOALI16: fatty-acid--CoA ligase (ISO16) | ATP + CoA + Fatty acid (iso-C16:0) <=> AMP + fa6coa,Iso-C16:0 CoA Isohexadecanoyl-CoA + Diphosphate | cytosol | 6.2.1.3 | 657317.3.peg.1564 or 657317.3.peg.2744 | -
FACOALI17: fatty-acid--CoA ligase (ISO17) | ATP + CoA + Fatty acid (Iso-C17:0) <=> AMP + fa11coa, Iso-C17:0 CoA Isoheptadecanoyl-CoA + Diphosphate | cytosol | 6.2.1.3 | 657317.3.peg.1564 or 657317.3.peg.2744 | -
HACD1: 3-hydroxyacyl-CoA dehydrogenase (acetoacetyl-CoA) | Acetoacetyl-CoA + H+ + NADH <=> (S)-3-hydroxybutanoyl-CoA(4-) + NAD+ | cytosol | 1.1.1.35 | - | -
KAS14: beta-ketoacyl-ACP synthase | Acetyl-ACP + H+ + Malonyl-[acyl-carrier protein] => acyl carrier protein + Acetoacetyl-ACP + CO2 | cytosol | 2.3.1.41 | 657317.3.peg.1971 and 657317.3.peg.1974 | -
3OAR40: 3-oxoacyl-[acyl-carrier-protein] reductase (n-C4:0) | Acetoacetyl-ACP + H+ + NADPH <=> (3R)-3-Hydroxyacyl-[acyl-carrier protein] + NADP+ | cytosol | 1.1.1.100 | 657317.3.peg.130 or 657317.3.peg.1814 or 657317.3.peg.1975 or 657317.3.peg.2507 or 657317.3.peg.2530 | -
3HAD40: 3-hydroxyacyl-[acyl-carrier-protein] dehydratase (n-C4:0) | (3R)-3-Hydroxyacyl-[acyl-carrier protein] => But-2-enoyl-[acyl-carrier protein] + H2O | cytosol | 4.2.1.59 | 657317.3.peg.1973 | -